# De Novo Triacylglycerol Biosynthesis TG(a-25:0/13:0/13:0) (SMP0106982, PW108023)

Organism: Rattus norvegicus
Category: Metabolic

## Summary
A triglyceride (TG, triacylglycerol, TAG, or triacylglyceride) is an ester derived from glycerol and three fatty acids. Triglycerides are the main constituents of body fat in humans and other animals, as well as vegetable fat. They are also present in the blood to enable the bidirectional transference of adipose fat and blood glucose from the liver, and are a major component of human skin oils (Wikipedia). De novo biosynthesis of triglycerides is also known as the phosphatidic acid pathway, and it is mainly associated with the liver and adipose tissue. All membrane-localized enzymes are coloured dark green in the image. First, dihydroxyacetone phosphate (or glycerone phosphate) from glycolysis is used by the cytosolic enzyme glycerol-3-phosphate dehydrogenase [NAD(+)] to synthesize sn-glycerol 3-phosphate. Second, the mitochondrial outer membrane enzyme glycerol-3-phosphate acyltransferase esterifies an acyl-group to the sn-1 position of sn-glycerol 3-phosphate to form 1-acyl-sn-glycerol 3-phosphate (lysophosphatidic acid or LPA). The next three steps are localized to the endoplasmic reticulum membrane. The enzyme 1-acyl-sn-glycerol-3-phosphate acyltransferase converts LPA into phosphatidic acid (1,2-diacyl-sn-glycerol 3-phosphate) by esterifying an acyl-group to the sn-2 position of the glycerol backbone. Next, magnesium-dependent phosphatidate phosphatase catalyzes the conversion of phosphatidic acid into diacylglycerol. Last, the enzyme diacylglycerol O-acyltransferase synthesizes triacylglycerol from diacylglycerol and a fatty acyl-CoA.

## Proteins
Glycerol-3-phosphate dehydrogenase [NAD(+)] (Gpd1l, D3ZAP9); Glycerol-3-phosphate acyltransferase 2, mitochondrial (Gpat2, D3ZI76); 1-acylglycerol-3-phosphate O-acyltransferase 1; Lipin 2; Diacylglycerol O-acyltransferase 1 (Dgat1, Q9ERM3)

## Metabolites
Anteisopentacosanoyl-CoA; Coenzyme A; DG(a-25:0/13:0/0:0); Dihydroxyacetone phosphate; Glycerol 3-phosphate; Hydrogen Ion; LPA(a-25:0/0:0); NAD; NADH; PA(a-25:0/13:0); Phosphate; TG(a-25:0/13:0/13:0); Tridecanoyl-CoA; Water

## Reactions and transport
1. NADH + Dihydroxyacetone phosphate + Hydrogen Ion => NAD + Glycerol 3-phosphate; enzyme: Glycerol-3-phosphate dehydrogenase [NAD(+)], cytoplasmic (Gpd1l)
2. Anteisopentacosanoyl-CoA + Glycerol 3-phosphate => Coenzyme A + LPA(a-25:0/0:0); enzyme: Glycerol-3-phosphate acyltransferase 2, mitochondrial (Gpat2)
3. Transport: LPA(a-25:0/0:0) [Mitochondrial Outer Membrane] => LPA(a-25:0/0:0) [Endoplasmic Reticulum Membrane]
4. LPA(a-25:0/0:0) + Tridecanoyl-CoA => Coenzyme A + PA(a-25:0/13:0); enzyme: 1-acylglycerol-3-phosphate O-acyltransferase 1
5. PA(a-25:0/13:0) + Water => DG(a-25:0/13:0/0:0) + Phosphate; enzyme: Lipin 2
6. Tridecanoyl-CoA + DG(a-25:0/13:0/0:0) => Coenzyme A + TG(a-25:0/13:0/13:0); enzyme: Diacylglycerol O-acyltransferase (Dgat1)

## Linked pathways
Glycolysis via Dihydroxyacetone phosphate